KBase model GCF_000010165.1: Transport (part 2 of 2)
Organism: Brevibacillus brevis NBRC 100599
89 reactions and 147 genes.
The model file names no subsystems; reactions are grouped by the subsystem or pathway that their identifiers have in BiGG, VMH, KEGG or MetaCyc, so a group may be only a fragment of its pathway.

46. Heme transport via ABC system (rxn05148_c0)
   H2O [cytosol] + ATP [cytosol] + Heme [extracellular space] => ADP [cytosol] + Phosphate [cytosol] + Heme [cytosol] + H+ [cytosol]
   Genes: BBR47_RS28855 and BBR47_RS28850 and BBR47_RS28845

47. D-alanine transport via proton symport (rxn05494_c0), EC 2.A.3.1.-
   H+ [extracellular space] + D-Alanine [extracellular space] <=> H+ [cytosol] + D-Alanine [cytosol]
   Genes: BBR47_RS07715 or BBR47_RS07715

48. Na+ Glutamine symporter (rxn05216_c0)
   L-Glutamine [extracellular space] + Na+ [extracellular space] <=> L-Glutamine [cytosol] + Na+ [cytosol]
   Genes: BBR47_RS13915

49. monosaccharide-transporting ATPase (rxn05549_c0), EC 3.6.3.17
   H2O [cytosol] + ATP [cytosol] + Thyminose [extracellular space] => ADP [cytosol] + Phosphate [cytosol] + H+ [cytosol] + Thyminose [cytosol]
   Genes: BBR47_RS25575 and BBR47_RS25570

50. Arsenate transporter (rxn05506_c0)
   Arsenate [cytosol] => Arsenate [extracellular space]
   Genes: BBR47_RS02720

51. Inorganic phosphate transporter (rxn05312_c0), EC 2.A.20.-.-
   Phosphate [cytosol] + H+ [cytosol] => Phosphate [extracellular space] + H+ [extracellular space]
   Genes: BBR47_RS24565 and BBR47_RS18355

52. ZN2t4 (rxn05315_c0)
   Zn2+ [cytosol] + H+ [extracellular space] + K+ [extracellular space] <=> Zn2+ [extracellular space] + H+ [cytosol] + K+ [cytosol]
   Genes: BBR47_RS10870

53. Gly-Try ABC transporters (rxn12851_c0), EC 3.A.1.5.-
   H2O [cytosol] + ATP [cytosol] + Gly-Tyr [extracellular space] => ADP [cytosol] + Phosphate [cytosol] + H+ [cytosol] + Gly-Tyr [cytosol]
   Genes: (BBR47_RS25925 and BBR47_RS10330 and BBR47_RS13605 and BBR47_RS20735 and BBR47_RS12215 and BBR47_RS08115 and BBR47_RS09150 and BBR47_RS01045 and BBR47_RS23175 and BBR47_RS25735 and BBR47_RS14400 and BBR47_RS14520 and BBR47_RS13470) or (BBR47_RS23185 and BBR47_RS08805 and BBR47_RS14390 and BBR47_RS01020 and BBR47_RS13595 and BBR47_RS09140 and BBR47_RS12205) or (BBR47_RS09145 and BBR47_RS10325 and BBR47_RS23180 and BBR47_RS08120 and BBR47_RS25930 and BBR47_RS12210 and BBR47_RS20740 and BBR47_RS01025 and BBR47_RS13465 and BBR47_RS14395 and BBR47_RS25740 and BBR47_RS13600 and BBR47_RS14515) or (BBR47_RS08270 and BBR47_RS13475 and BBR47_RS13825 and BBR47_RS10335) or (BBR47_RS02610 and BBR47_RS02630 and BBR47_RS12195 and BBR47_RS02625 and BBR47_RS13610 and BBR47_RS25715 and BBR47_RS21940 and BBR47_RS04445 and BBR47_RS01030 and BBR47_RS23160 and BBR47_RS25670 and BBR47_RS14495 and BBR47_RS08275 and BBR47_RS13635 and BBR47_RS13360 and BBR47_RS08285 and BBR47_RS16620 and BBR47_RS23195 and BBR47_RS02635 and BBR47_RS14405 and BBR47_RS00715 and BBR47_RS08260 and BBR47_RS22880 and BBR47_RS09120 and BBR47_RS10180 and BBR47_RS25945)

54. Proton sodium antiport (rxn05209_c0)
   H+ [cytosol] + Na+ [extracellular space] <=> H+ [extracellular space] + Na+ [cytosol]
   Genes: BBR47_RS02365 or (BBR47_RS02365 and BBR47_RS07105)

55. Glycine betaine transport via proton symport, reversible (rxn05579_c0), EC 2.A.1.6.-
   H+ [extracellular space] + BET [extracellular space] <=> H+ [cytosol] + BET [cytosol]
   Genes: BBR47_RS06920

56. cobalt transport in/out via permease (no H+) (rxn10474_c0)
   Co2+ [cytosol] <=> Co2+ [extracellular space]
   Genes: BBR47_RS24155

57. arsenobetaine transport in via ABC system (rxn05504_c0)
   H2O [cytosol] + ATP [cytosol] + ARSENOBETAINE [extracellular space] => ADP [cytosol] + Phosphate [cytosol] + H+ [cytosol] + ARSENOBETAINE [cytosol]
   Genes: BBR47_RS02185 and BBR47_RS25370 and BBR47_RS25375 and BBR47_RS02190

58. L-methionine S-oxide transport via ABC system (rxn05613_c0)
   H2O [cytosol] + ATP [cytosol] + L-Methionine S-oxide [extracellular space] => ADP [cytosol] + Phosphate [cytosol] + H+ [cytosol] + L-Methionine S-oxide [cytosol]
   Genes: BBR47_RS02600 and BBR47_RS28445 and BBR47_RS28435 and BBR47_RS02605

59. oligopeptide-transporting ATPase (rxn05544_c0), EC 3.6.3.23, 3.A.1.5.-
   H2O [cytosol] + ATP [cytosol] + Ala-Leu [extracellular space] => ADP [cytosol] + Phosphate [cytosol] + H+ [cytosol] + Ala-Leu [cytosol]
   Genes: (BBR47_RS25925 and BBR47_RS10330 and BBR47_RS13605 and BBR47_RS20735 and BBR47_RS12215 and BBR47_RS09150 and BBR47_RS08115 and BBR47_RS01045 and BBR47_RS23175 and BBR47_RS25735 and BBR47_RS14400 and BBR47_RS14520 and BBR47_RS13470) or (BBR47_RS23185 and BBR47_RS08805 and BBR47_RS14390 and BBR47_RS01020 and BBR47_RS13595 and BBR47_RS09140 and BBR47_RS12205) or (BBR47_RS10325 and BBR47_RS09145 and BBR47_RS23180 and BBR47_RS08120 and BBR47_RS25930 and BBR47_RS01025 and BBR47_RS12210 and BBR47_RS20740 and BBR47_RS13465 and BBR47_RS14395 and BBR47_RS25740 and BBR47_RS13600 and BBR47_RS14515) or (BBR47_RS08270 and BBR47_RS13475 and BBR47_RS13825 and BBR47_RS10335) or (BBR47_RS02610 and BBR47_RS02630 and BBR47_RS12195 and BBR47_RS02625 and BBR47_RS04445 and BBR47_RS25715 and BBR47_RS13610 and BBR47_RS21940 and BBR47_RS01030 and BBR47_RS23160 and BBR47_RS25670 and BBR47_RS14495 and BBR47_RS13635 and BBR47_RS08275 and BBR47_RS13360 and BBR47_RS08285 and BBR47_RS16620 and BBR47_RS23195 and BBR47_RS02635 and BBR47_RS14405 and BBR47_RS00715 and BBR47_RS08260 and BBR47_RS22880 and BBR47_RS09120 and BBR47_RS10180 and BBR47_RS25945)

60. cadminum transport out via antiport (rxn05517_c0)
   H+ [extracellular space] + K+ [extracellular space] + Cd2+ [cytosol] <=> H+ [cytosol] + K+ [cytosol] + Cd2+ [extracellular space]
   Genes: BBR47_RS10870

61. ethanolamine transport in/out via proton symport (rxn05551_c0), EC 2.A.3.5.-
   H+ [extracellular space] + Aminoethanol [extracellular space] <=> H+ [cytosol] + Aminoethanol [cytosol]
   Genes: BBR47_RS05075

62. oligopeptide-transporting ATPase (rxn05537_c0), EC 3.6.3.23
   H2O [cytosol] + ATP [cytosol] + gly-asp-L [extracellular space] => ADP [cytosol] + Phosphate [cytosol] + H+ [cytosol] + gly-asp-L [cytosol]
   Genes: (BBR47_RS25925 and BBR47_RS10330 and BBR47_RS20735 and BBR47_RS09150 and BBR47_RS08115 and BBR47_RS12215 and BBR47_RS25735 and BBR47_RS01045 and BBR47_RS23175 and BBR47_RS14520 and BBR47_RS14400 and BBR47_RS13605 and BBR47_RS13470) or (BBR47_RS23185 and BBR47_RS08805 and BBR47_RS14390 and BBR47_RS01020 and BBR47_RS13595 and BBR47_RS09140 and BBR47_RS12205) or (BBR47_RS09145 and BBR47_RS10325 and BBR47_RS23180 and BBR47_RS08120 and BBR47_RS25930 and BBR47_RS12210 and BBR47_RS20740 and BBR47_RS01025 and BBR47_RS13465 and BBR47_RS14395 and BBR47_RS25740 and BBR47_RS13600 and BBR47_RS14515) or (BBR47_RS08270 and BBR47_RS13475 and BBR47_RS13825 and BBR47_RS10335) or (BBR47_RS02610 and BBR47_RS02630 and BBR47_RS12195 and BBR47_RS02625 and BBR47_RS04445 and BBR47_RS25715 and BBR47_RS21940 and BBR47_RS13610 and BBR47_RS01030 and BBR47_RS23160 and BBR47_RS25670 and BBR47_RS14495 and BBR47_RS13635 and BBR47_RS08275 and BBR47_RS13360 and BBR47_RS08285 and BBR47_RS16620 and BBR47_RS23195 and BBR47_RS02635 and BBR47_RS14405 and BBR47_RS00715 and BBR47_RS08260 and BBR47_RS22880 and BBR47_RS09120 and BBR47_RS10180 and BBR47_RS25945)

63. Fe(III)dicitrate-ABC transport (rxn05189_c0), EC 3.6.3.34, 7.2.2.r
   H2O [cytosol] + ATP [cytosol] + Fe(III)dicitrate [extracellular space] => ADP [cytosol] + Phosphate [cytosol] + H+ [cytosol] + Fe(III)dicitrate [cytosol]
   Genes: BBR47_RS26165 and BBR47_RS26175

64. nitrate transport in via proton symport (rxn05627_c0)
   H+ [extracellular space] + Nitrate [extracellular space] <=> H+ [cytosol] + Nitrate [cytosol]
   Genes: BBR47_RS23645

65. Hypoxanthine ion-coupled transport (rxn05201_c0)
   H+ [extracellular space] + HYXN [extracellular space] <=> H+ [cytosol] + HYXN [cytosol]
   Genes: BBR47_RS03070

66. Dipeptide transport via ABC system (gly-pro-L) (rxn05538_c0), EC 3.A.1.5.-
   H2O [cytosol] + ATP [cytosol] + gly-pro-L [extracellular space] => ADP [cytosol] + Phosphate [cytosol] + H+ [cytosol] + gly-pro-L [cytosol]
   Genes: (BBR47_RS25925 and BBR47_RS10330 and BBR47_RS20735 and BBR47_RS14520 and BBR47_RS12215 and BBR47_RS08115 and BBR47_RS09150 and BBR47_RS01045 and BBR47_RS23175 and BBR47_RS25735 and BBR47_RS14400 and BBR47_RS13605 and BBR47_RS13470) or (BBR47_RS23185 and BBR47_RS08805 and BBR47_RS14390 and BBR47_RS01020 and BBR47_RS13595 and BBR47_RS09140 and BBR47_RS12205) or (BBR47_RS09145 and BBR47_RS10325 and BBR47_RS23180 and BBR47_RS08120 and BBR47_RS25930 and BBR47_RS12210 and BBR47_RS20740 and BBR47_RS01025 and BBR47_RS13465 and BBR47_RS14395 and BBR47_RS25740 and BBR47_RS13600 and BBR47_RS14515) or (BBR47_RS08270 and BBR47_RS13475 and BBR47_RS13825 and BBR47_RS10335) or (BBR47_RS02610 and BBR47_RS02630 and BBR47_RS12195 and BBR47_RS02625 and BBR47_RS13610 and BBR47_RS25715 and BBR47_RS21940 and BBR47_RS04445 and BBR47_RS01030 and BBR47_RS23160 and BBR47_RS25670 and BBR47_RS14495 and BBR47_RS08275 and BBR47_RS13635 and BBR47_RS13360 and BBR47_RS08285 and BBR47_RS16620 and BBR47_RS23195 and BBR47_RS02635 and BBR47_RS14405 and BBR47_RS00715 and BBR47_RS08260 and BBR47_RS22880 and BBR47_RS09120 and BBR47_RS10180 and BBR47_RS25945)

67. D-ribose transport out via ABC system (rxn05644_c0), EC 3.A.1.2.-
   H2O [cytosol] + ATP [cytosol] + D-Ribose [cytosol] => ADP [cytosol] + Phosphate [cytosol] + H+ [cytosol] + D-Ribose [extracellular space]
   Genes: BBR47_RS25575 and BBR47_RS25570

68. Gly-Leu ABC transporters (rxn12849_c0), EC 3.A.1.5.-
   H2O [cytosol] + ATP [cytosol] + Gly-Leu [extracellular space] => ADP [cytosol] + Phosphate [cytosol] + H+ [cytosol] + Gly-Leu [cytosol]
   Genes: (BBR47_RS25925 and BBR47_RS10330 and BBR47_RS13605 and BBR47_RS20735 and BBR47_RS12215 and BBR47_RS08115 and BBR47_RS09150 and BBR47_RS01045 and BBR47_RS23175 and BBR47_RS25735 and BBR47_RS14400 and BBR47_RS14520 and BBR47_RS13470) or (BBR47_RS23185 and BBR47_RS08805 and BBR47_RS14390 and BBR47_RS01020 and BBR47_RS13595 and BBR47_RS09140 and BBR47_RS12205) or (BBR47_RS10325 and BBR47_RS23180 and BBR47_RS13600 and BBR47_RS08120 and BBR47_RS25930 and BBR47_RS12210 and BBR47_RS01025 and BBR47_RS20740 and BBR47_RS13465 and BBR47_RS14395 and BBR47_RS25740 and BBR47_RS09145 and BBR47_RS14515) or (BBR47_RS08270 and BBR47_RS13475 and BBR47_RS13825 and BBR47_RS10335) or (BBR47_RS02610 and BBR47_RS02630 and BBR47_RS12195 and BBR47_RS02625 and BBR47_RS13610 and BBR47_RS25715 and BBR47_RS21940 and BBR47_RS04445 and BBR47_RS01030 and BBR47_RS23160 and BBR47_RS25670 and BBR47_RS14495 and BBR47_RS08275 and BBR47_RS13635 and BBR47_RS13360 and BBR47_RS08285 and BBR47_RS16620 and BBR47_RS23195 and BBR47_RS02635 and BBR47_RS14405 and BBR47_RS00715 and BBR47_RS08260 and BBR47_RS22880 and BBR47_RS09120 and BBR47_RS10180 and BBR47_RS25945)

69. Biotin ABC transporter (rxn05223_c0)
   H2O [cytosol] + ATP [cytosol] + BIOT [extracellular space] => ADP [cytosol] + Phosphate [cytosol] + H+ [cytosol] + BIOT [cytosol]
   Genes: BBR47_RS05310

70. ABC-type manganese permease complex (rxn05149_c0), EC 3.6.3.35, 3.A.1.15.-, 7.2.2.c
   H2O [cytosol] + ATP [cytosol] + Mn2+ [extracellular space] => ADP [cytosol] + Phosphate [cytosol] + Mn2+ [cytosol] + H+ [cytosol]
   Genes: BBR47_RS07730 and BBR47_RS07725 and BBR47_RS07720

71. O2 transport via diffusion (rxn05468_c0)
   O2 [extracellular space] <=> O2 [cytosol]

72. Vitamin ABC transport (rxn05187_c0)
   H2O [cytosol] + ATP [cytosol] + Vitamin B12 [extracellular space] => ADP [cytosol] + Phosphate [cytosol] + H+ [cytosol] + Vitamin B12 [cytosol]
   Genes: BBR47_RS10370 and BBR47_RS10360 and BBR47_RS19715 and BBR47_RS23770 and BBR47_RS19710

73. Dipeptide transport via ABC system (gly-glu) (rxn05534_c0)
   H2O [cytosol] + ATP [cytosol] + gly-glu-L [extracellular space] => ADP [cytosol] + Phosphate [cytosol] + H+ [cytosol] + gly-glu-L [cytosol]
   Genes: (BBR47_RS25925 and BBR47_RS10330 and BBR47_RS20735 and BBR47_RS09150 and BBR47_RS08115 and BBR47_RS12215 and BBR47_RS25735 and BBR47_RS01045 and BBR47_RS23175 and BBR47_RS14520 and BBR47_RS14400 and BBR47_RS13605 and BBR47_RS13470) or (BBR47_RS23185 and BBR47_RS08805 and BBR47_RS14390 and BBR47_RS01020 and BBR47_RS13595 and BBR47_RS09140 and BBR47_RS12205) or (BBR47_RS10325 and BBR47_RS09145 and BBR47_RS23180 and BBR47_RS08120 and BBR47_RS25930 and BBR47_RS01025 and BBR47_RS12210 and BBR47_RS20740 and BBR47_RS13465 and BBR47_RS14395 and BBR47_RS25740 and BBR47_RS13600 and BBR47_RS14515) or (BBR47_RS08270 and BBR47_RS13475 and BBR47_RS13825 and BBR47_RS10335) or (BBR47_RS02610 and BBR47_RS02630 and BBR47_RS12195 and BBR47_RS02625 and BBR47_RS04445 and BBR47_RS25715 and BBR47_RS13610 and BBR47_RS21940 and BBR47_RS01030 and BBR47_RS23160 and BBR47_RS25670 and BBR47_RS14495 and BBR47_RS13635 and BBR47_RS08275 and BBR47_RS13360 and BBR47_RS08285 and BBR47_RS16620 and BBR47_RS23195 and BBR47_RS02635 and BBR47_RS14405 and BBR47_RS00715 and BBR47_RS08260 and BBR47_RS22880 and BBR47_RS09120 and BBR47_RS10180 and BBR47_RS25945)

74. L-valine transport in via proton symport (rxn05669_c0)
   H+ [extracellular space] + L-Valine [extracellular space] <=> H+ [cytosol] + L-Valine [cytosol]
   Genes: BBR47_RS26050 and BBR47_RS15600 and BBR47_RS04970

75. oligopeptide-transporting ATPase (rxn05540_c0), EC 3.6.3.23, 3.A.1.5.-
   H2O [cytosol] + ATP [cytosol] + Ala-Gln [extracellular space] => ADP [cytosol] + Phosphate [cytosol] + H+ [cytosol] + Ala-Gln [cytosol]
   Genes: (BBR47_RS25925 and BBR47_RS10330 and BBR47_RS20735 and BBR47_RS09150 and BBR47_RS08115 and BBR47_RS12215 and BBR47_RS25735 and BBR47_RS01045 and BBR47_RS23175 and BBR47_RS14520 and BBR47_RS14400 and BBR47_RS13605 and BBR47_RS13470) or (BBR47_RS23185 and BBR47_RS08805 and BBR47_RS14390 and BBR47_RS01020 and BBR47_RS13595 and BBR47_RS09140 and BBR47_RS12205) or (BBR47_RS10325 and BBR47_RS09145 and BBR47_RS23180 and BBR47_RS08120 and BBR47_RS25930 and BBR47_RS12210 and BBR47_RS01025 and BBR47_RS20740 and BBR47_RS13465 and BBR47_RS14395 and BBR47_RS25740 and BBR47_RS13600 and BBR47_RS14515) or (BBR47_RS08270 and BBR47_RS13475 and BBR47_RS13825 and BBR47_RS10335) or (BBR47_RS02610 and BBR47_RS02630 and BBR47_RS12195 and BBR47_RS02625 and BBR47_RS13610 and BBR47_RS25715 and BBR47_RS21940 and BBR47_RS04445 and BBR47_RS01030 and BBR47_RS23160 and BBR47_RS25670 and BBR47_RS14495 and BBR47_RS08275 and BBR47_RS13635 and BBR47_RS13360 and BBR47_RS08285 and BBR47_RS16620 and BBR47_RS23195 and BBR47_RS02635 and BBR47_RS14405 and BBR47_RS00715 and BBR47_RS08260 and BBR47_RS22880 and BBR47_RS09120 and BBR47_RS10180 and BBR47_RS25945)

76. Uracil permease (rxn05197_c0), EC 2.A.40.-.-
   H+ [extracellular space] + Uracil [extracellular space] <=> H+ [cytosol] + Uracil [cytosol]
   Genes: BBR47_RS18920

77. Dipeptide transport via ABC system (met-ala) (rxn05536_c0), EC 3.A.1.5.-
   H2O [cytosol] + ATP [cytosol] + met-L-ala-L [extracellular space] => ADP [cytosol] + Phosphate [cytosol] + H+ [cytosol] + met-L-ala-L [cytosol]
   Genes: (BBR47_RS25925 and BBR47_RS10330 and BBR47_RS20735 and BBR47_RS08115 and BBR47_RS09150 and BBR47_RS12215 and BBR47_RS25735 and BBR47_RS01045 and BBR47_RS23175 and BBR47_RS14520 and BBR47_RS14400 and BBR47_RS13605 and BBR47_RS13470) or (BBR47_RS23185 and BBR47_RS08805 and BBR47_RS14390 and BBR47_RS01020 and BBR47_RS13595 and BBR47_RS09140 and BBR47_RS12205) or (BBR47_RS10325 and BBR47_RS23180 and BBR47_RS13600 and BBR47_RS08120 and BBR47_RS25930 and BBR47_RS12210 and BBR47_RS01025 and BBR47_RS20740 and BBR47_RS13465 and BBR47_RS14395 and BBR47_RS25740 and BBR47_RS09145 and BBR47_RS14515) or (BBR47_RS08270 and BBR47_RS13475 and BBR47_RS13825 and BBR47_RS10335) or (BBR47_RS02610 and BBR47_RS02630 and BBR47_RS12195 and BBR47_RS02625 and BBR47_RS13610 and BBR47_RS25715 and BBR47_RS21940 and BBR47_RS04445 and BBR47_RS01030 and BBR47_RS23160 and BBR47_RS25670 and BBR47_RS14495 and BBR47_RS08275 and BBR47_RS13635 and BBR47_RS13360 and BBR47_RS08285 and BBR47_RS16620 and BBR47_RS23195 and BBR47_RS02635 and BBR47_RS14405 and BBR47_RS00715 and BBR47_RS08260 and BBR47_RS22880 and BBR47_RS09120 and BBR47_RS10180 and BBR47_RS25945)

78. Dipeptide transport via ABC system (gly-asn) (rxn05546_c0), EC 3.A.1.5.-
   H2O [cytosol] + ATP [cytosol] + gly-asn-L [extracellular space] => ADP [cytosol] + Phosphate [cytosol] + H+ [cytosol] + gly-asn-L [cytosol]
   Genes: (BBR47_RS25925 and BBR47_RS10330 and BBR47_RS20735 and BBR47_RS14520 and BBR47_RS12215 and BBR47_RS08115 and BBR47_RS09150 and BBR47_RS01045 and BBR47_RS23175 and BBR47_RS25735 and BBR47_RS14400 and BBR47_RS13605 and BBR47_RS13470) or (BBR47_RS23185 and BBR47_RS08805 and BBR47_RS14390 and BBR47_RS01020 and BBR47_RS13595 and BBR47_RS09140 and BBR47_RS12205) or (BBR47_RS09145 and BBR47_RS10325 and BBR47_RS23180 and BBR47_RS08120 and BBR47_RS25930 and BBR47_RS12210 and BBR47_RS20740 and BBR47_RS01025 and BBR47_RS13465 and BBR47_RS14395 and BBR47_RS25740 and BBR47_RS13600 and BBR47_RS14515) or (BBR47_RS08270 and BBR47_RS13475 and BBR47_RS13825 and BBR47_RS10335) or (BBR47_RS02610 and BBR47_RS02630 and BBR47_RS12195 and BBR47_RS02625 and BBR47_RS04445 and BBR47_RS25715 and BBR47_RS13610 and BBR47_RS21940 and BBR47_RS01030 and BBR47_RS23160 and BBR47_RS25670 and BBR47_RS14495 and BBR47_RS13635 and BBR47_RS08275 and BBR47_RS13360 and BBR47_RS08285 and BBR47_RS16620 and BBR47_RS23195 and BBR47_RS02635 and BBR47_RS14405 and BBR47_RS00715 and BBR47_RS08260 and BBR47_RS22880 and BBR47_RS09120 and BBR47_RS10180 and BBR47_RS25945)

79. oligopeptide-transporting ATPase (rxn05543_c0), EC 3.6.3.23, 3.A.1.5.-
   H2O [cytosol] + ATP [cytosol] + Ala-His [extracellular space] => ADP [cytosol] + Phosphate [cytosol] + H+ [cytosol] + Ala-His [cytosol]
   Genes: (BBR47_RS25925 and BBR47_RS10330 and BBR47_RS13605 and BBR47_RS20735 and BBR47_RS12215 and BBR47_RS09150 and BBR47_RS08115 and BBR47_RS01045 and BBR47_RS23175 and BBR47_RS25735 and BBR47_RS14400 and BBR47_RS14520 and BBR47_RS13470) or (BBR47_RS23185 and BBR47_RS08805 and BBR47_RS14390 and BBR47_RS01020 and BBR47_RS13595 and BBR47_RS09140 and BBR47_RS12205) or (BBR47_RS10325 and BBR47_RS23180 and BBR47_RS13600 and BBR47_RS08120 and BBR47_RS25930 and BBR47_RS01025 and BBR47_RS20740 and BBR47_RS12210 and BBR47_RS13465 and BBR47_RS14395 and BBR47_RS25740 and BBR47_RS09145 and BBR47_RS14515) or (BBR47_RS08270 and BBR47_RS13475 and BBR47_RS13825 and BBR47_RS10335) or (BBR47_RS02610 and BBR47_RS02630 and BBR47_RS12195 and BBR47_RS02625 and BBR47_RS04445 and BBR47_RS25715 and BBR47_RS21940 and BBR47_RS13610 and BBR47_RS01030 and BBR47_RS23160 and BBR47_RS25670 and BBR47_RS14495 and BBR47_RS13635 and BBR47_RS08275 and BBR47_RS13360 and BBR47_RS08285 and BBR47_RS16620 and BBR47_RS23195 and BBR47_RS02635 and BBR47_RS14405 and BBR47_RS00715 and BBR47_RS08260 and BBR47_RS22880 and BBR47_RS09120 and BBR47_RS10180 and BBR47_RS25945)

80. Maltose permease MAL31 (rxn05605_c0), EC 2.A.56.-.-
   H+ [extracellular space] + L-Malate [extracellular space] <=> H+ [cytosol] + L-Malate [cytosol]
   Genes: BBR47_RS06700

81. CO2 transporter via diffusion (rxn05467_c0)
   CO2 [extracellular space] <=> CO2 [cytosol]

82. chlorideion transport out via diffusion (rxn10473_c0)
   Cl- [extracellular space] => Cl- [cytosol]

83. transport of 4-hydroxybenzyl alcohol [extraorganism-cytosol](passive) (rxn12376_c0)
   4-Hydroxy-benzylalcohol [cytosol] => 4-Hydroxy-benzylalcohol [extracellular space]

84. Copper transport via ABC system (rxn10481_c0)
   H2O [cytosol] + ATP [cytosol] + Cu2+ [extracellular space] => ADP [cytosol] + Phosphate [cytosol] + Cu2+ [cytosol] + H+ [cytosol]
   Genes: BBR47_RS01970 and BBR47_RS02170

85. Copper-transporting ATPase (rxn05528_c0), EC 3.6.3.-, 3.6.3.4, 3.A.3.-.-
   H2O [cytosol] + ATP [cytosol] + Cu2+ [cytosol] => ADP [cytosol] + Phosphate [cytosol] + Cu2+ [extracellular space] + H+ [cytosol]
   Genes: BBR47_RS01970 and BBR47_RS02170

86. Mg2+-importing ATPase (rxn10571_c0), EC 3.6.3.2, 7.2.2.m
   H2O [cytosol] + ATP [cytosol] + Mg [extracellular space] => ADP [cytosol] + Phosphate [cytosol] + H+ [cytosol] + Mg [cytosol]

87. magnesium transport in/out via permease (no H+) (rxn05616_c0), EC 1.A.35.-.-
   Mg [cytosol] <=> Mg [extracellular space]
   Genes: BBR47_RS24155

88. EX_pro_L_e (rxn10945_c0)
   L-Proline [cytosol] <=> L-Proline [extracellular space]
   Genes: BBR47_RS24410

89. L-proline transport in via proton symport (rxn05638_c0)
   H+ [extracellular space] + L-Proline [extracellular space] <=> H+ [cytosol] + L-Proline [cytosol]
   Genes: BBR47_RS24410